One subsystem of AGORA2 Acinetobacter baumannii AB TG2028, a genome-scale metabolic model of Acinetobacter baumannii AB TG2028, version 2.01: 310 reactions (part 2 of 2).

reaction | equation | compartment | EC | gene rule | PMID
Glycyl-L-proline transport via ABC system, periplasmatic | ATP [cytosol] + Glycylproline [periplasm] + H2O [cytosol] → ADP [cytosol] + Glycylproline [cytosol] + H+ [cytosol] + phosphate [cytosol] | several | - | - | -
Glycyl-L-tyrosine diffusion extracellular to periplasm | Glycyl-L-tyrosine [extracellular space] ⇌ Glycyl-L-tyrosine [periplasm] | several | - | - | -
Glycyl-L-tyrosine transport via ABC system, periplasmatic | ATP [cytosol] + Glycyl-L-tyrosine [periplasm] + H2O [cytosol] → ADP [cytosol] + Glycyl-L-tyrosine [cytosol] + H+ [cytosol] + phosphate [cytosol] | several | - | - | -
Glycine diffusion extracellular to periplasm | Glycine [extracellular space] ⇌ Glycine [periplasm] | several | - | - | -
Glycine Reversible Transport via Proton Symport, periplasmatic | Glycine [periplasm] + H+ [periplasm] ⇌ Glycine [cytosol] + H+ [cytosol] | several | - | - | -
Water diffusion extracellular to periplasm | H2O [extracellular space] ⇌ H2O [periplasm] | several | - | - | -
H2O Transport via Diffusion, periplasmatic | H2O [periplasm] ⇌ H2O [cytosol] | several | - | - | -
Malonate diffusion extracellular to periplasm | Malonate [extracellular space] ⇌ Malonate [periplasm] | several | - | - | -
Transport of malonate [extraorganism-cytosol](secondary symport), periplasmatic | Malonate [periplasm] + Sodium [periplasm] ⇌ Malonate [cytosol] + Sodium [cytosol] | several | - | - | -
Hexadecanoate (n-C16:0) diffusion extracellular to periplasm | Hexadecanoate (n-C16:0) [extracellular space] ⇌ Hexadecanoate (n-C16:0) [periplasm] | several | - | - | -
Hexadecanoate transport via proton symport, periplasmatic | H+ [periplasm] + Hexadecanoate (n-C16:0) [periplasm] → H+ [cytosol] + Hexadecanoate (n-C16:0) [cytosol] | several | - | - | -
hexanesulfonate diffusion extracellular to periplasm | hexanesulfonate [extracellular space] ⇌ hexanesulfonate [periplasm] | several | - | - | -
hexanesulfonate transport via ABC system, periplasmatic | ATP [cytosol] + H2O [cytosol] + hexanesulfonate [periplasm] → ADP [cytosol] + H+ [cytosol] + hexanesulfonate [cytosol] + phosphate [cytosol] | several | - | - | -
Mercury (Hg+2) ABC transporter, periplasmatic | ATP [cytosol] + H2O [cytosol] + Hg2+ [cytosol] → ADP [cytosol] + H+ [cytosol] + Hg2+ [periplasm] + phosphate [cytosol] | several | - | - | -
Hg2+ diffusion extracellular to periplasm | Hg2+ [extracellular space] ⇌ Hg2+ [periplasm] | several | - | - | -
L-histidine diffusion extracellular to periplasm | L-histidine [extracellular space] ⇌ L-histidine [periplasm] | several | - | - | -
Transport of L-Histidine by Y+ Transporter, periplasmatic | L-histidine [cytosol] ⇌ L-histidine [periplasm] | several | - | - | -
L-histidine transport via ABC system, periplasmatic | ATP [cytosol] + H2O [cytosol] + L-histidine [periplasm] → ADP [cytosol] + H+ [cytosol] + L-histidine [cytosol] + phosphate [cytosol] | several | 3.6.3.21 | - | -
L histidine transport in via proton symport, periplasmatic | H+ [periplasm] + L-histidine [periplasm] → H+ [cytosol] + L-histidine [cytosol] | several | - | - | -
Hypoxanthine diffusion extracellular to periplasm | Hypoxanthine [extracellular space] ⇌ Hypoxanthine [periplasm] | several | - | - | -
Hypoxanthine Transport, periplasmatic | Hypoxanthine [periplasm] ⇌ Hypoxanthine [cytosol] | several | - | - | -
proton diffusion extracellular to periplasm | H+ [extracellular space] ⇌ H+ [periplasm] | several | - | - | -
L-isoleucine diffusion extracellular to periplasm | L-isoleucine [extracellular space] ⇌ L-isoleucine [periplasm] | several | - | - | -
L-isoleucine reversible transport via proton symport, periplasmatic | H+ [periplasm] + L-isoleucine [periplasm] ⇌ H+ [cytosol] + L-isoleucine [cytosol] | several | - | - | -
Transport of L-Isoleucine  via Sodium Symport, periplasmatic | L-isoleucine [periplasm] + Sodium [periplasm] → L-isoleucine [cytosol] + Sodium [cytosol] | several | - | - | -
Isethionic acid diffusion extracellular to periplasm | Isethionic acid [extracellular space] ⇌ Isethionic acid [periplasm] | several | - | - | -
isethionate transport via ABC system, periplasmatic | ATP [cytosol] + H2O [cytosol] + Isethionic acid [periplasm] → ADP [cytosol] + H+ [cytosol] + Isethionic acid [cytosol] + phosphate [cytosol] | several | - | - | -
D-lactate diffusion extracellular to periplasm | D-lactate [extracellular space] ⇌ D-lactate [periplasm] | several | - | - | -
D-Lactate Transport via Proton Symport, periplasmatic | H+ [periplasm] + D-lactate [periplasm] ⇌ H+ [cytosol] + D-lactate [cytosol] | several | - | - | -
L-lactate diffusion extracellular to periplasm | L-lactate [extracellular space] ⇌ L-lactate [periplasm] | several | - | - | -
L-Lactate Reversible Transport via Proton Symport, periplasmatic | H+ [periplasm] + L-lactate [periplasm] ⇌ H+ [cytosol] + L-lactate [cytosol] | several | - | - | -
L-cysteate(1-) diffusion extracellular to periplasm | L-cysteate(1-) [extracellular space] ⇌ L-cysteate(1-) [periplasm] | several | - | - | -
L-cysteate transport via ABC system, periplasmatic | L-cysteate(1-) [periplasm] + ATP [cytosol] + H2O [cytosol] → L-cysteate(1-) [cytosol] + ADP [cytosol] + H+ [cytosol] + phosphate [cytosol] | several | - | - | -
L-leucine diffusion extracellular to periplasm | L-leucine [extracellular space] ⇌ L-leucine [periplasm] | several | - | - | -
L-leucine reversible transport via proton symport, periplasmatic | H+ [periplasm] + L-leucine [periplasm] ⇌ H+ [cytosol] + L-leucine [cytosol] | several | - | - | -
Transport of L-Leucine via Sodium Symport, periplasmatic | L-leucine [periplasm] + Sodium [periplasm] → L-leucine [cytosol] + Sodium [cytosol] | several | - | - | -
L-lysine diffusion extracellular to periplasm | L-lysine [extracellular space] ⇌ L-lysine [periplasm] | several | - | - | -
L-lysine transport out via proton antiport (cytoplasm to extracellular), periplasmatic | H+ [periplasm] + L-lysine [cytosol] → H+ [cytosol] + L-lysine [periplasm] | several | - | - | -
Maltose diffusion extracellular to periplasm | Maltose [extracellular space] ⇌ Maltose [periplasm] | several | - | - | -
maltose transport via PEP:Pyr PTS, periplasmatic | Maltose [periplasm] + Phosphoenolpyruvate [cytosol] → Maltose 6-phosphate [cytosol] + Pyruvate [cytosol] | several | - | - | -
(S)-malate(2-) diffusion extracellular to periplasm | L-malate [extracellular space] ⇌ L-malate [periplasm] | several | - | - | -
Malate transport via proton symport (2 H), periplasmatic | 2 H+ [periplasm] + L-malate [periplasm] → 2 H+ [cytosol] + L-malate [cytosol] | several | - | - | -
L-malate reversible transport via proton symport, periplasmatic | H+ [periplasm] + L-malate [periplasm] ⇌ H+ [cytosol] + L-malate [cytosol] | several | - | - | -
D-Mannose diffusion extracellular to periplasm | D-Mannose [extracellular space] ⇌ D-Mannose [periplasm] | several | - | - | -
D-mannose transport via PEP:Pyr PTS, periplasmatic | D-Mannose [periplasm] + Phosphoenolpyruvate [cytosol] → D-Mannose 6-phosphate [cytosol] + Pyruvate [cytosol] | several | - | - | -
methanol diffusion extracellular to periplasm | methanol [extracellular space] ⇌ methanol [periplasm] | several | - | - | -
Methanol Diffusion, periplasmatic | methanol [periplasm] ⇌ methanol [cytosol] | several | - | - | -
L-methionyl-L-alanine diffusion extracellular to periplasm | L-methionyl-L-alanine [extracellular space] ⇌ L-methionyl-L-alanine [periplasm] | several | - | - | -
L-methionyl-L-alanine transport via ABC system, periplasmatic | ATP [cytosol] + H2O [cytosol] + L-methionyl-L-alanine [periplasm] → ADP [cytosol] + H+ [cytosol] + L-methionyl-L-alanine [cytosol] + phosphate [cytosol] | several | - | - | -
L-methionine-R-sulfoxide diffusion extracellular to periplasm | L-methionine-R-sulfoxide [extracellular space] ⇌ L-methionine-R-sulfoxide [periplasm] | several | - | - | -
L-methionine R-oxide transport via ABC system, periplasmatic | ATP [cytosol] + H2O [cytosol] + L-methionine-R-sulfoxide [periplasm] → ADP [cytosol] + H+ [cytosol] + L-methionine-R-sulfoxide [cytosol] + phosphate [cytosol] | several | - | - | -
L-Methionine Sulfoxide diffusion extracellular to periplasm | L-Methionine Sulfoxide [extracellular space] ⇌ L-Methionine Sulfoxide [periplasm] | several | - | - | -
L-methionine S-oxide transport via ABC system, periplasmatic | ATP [cytosol] + H2O [cytosol] + L-Methionine Sulfoxide [periplasm] → ADP [cytosol] + H+ [cytosol] + L-Methionine Sulfoxide [cytosol] + phosphate [cytosol] | several | - | - | -
D-Methionine diffusion extracellular to periplasm | D-Methionine [extracellular space] ⇌ D-Methionine [periplasm] | several | - | - | -
D-methionine transport via ABC system, periplasmatic | ATP [cytosol] + H2O [cytosol] + D-Methionine [periplasm] → ADP [cytosol] + H+ [cytosol] + D-Methionine [cytosol] + phosphate [cytosol] | several | - | - | -
L-methionine diffusion extracellular to periplasm | L-methionine [extracellular space] ⇌ L-methionine [periplasm] | several | - | - | -
L-methionine transport via ABC system, periplasmatic | ATP [cytosol] + H2O [cytosol] + L-methionine [periplasm] → ADP [cytosol] + H+ [cytosol] + L-methionine [cytosol] + phosphate [cytosol] | several | - | - | -
magnesium diffusion extracellular to periplasm | magnesium [extracellular space] ⇌ magnesium [periplasm] | several | - | - | -
magnesium transport via ABC system, periplasmatic | ATP [cytosol] + H2O [cytosol] + magnesium [periplasm] → ADP [cytosol] + H+ [cytosol] + magnesium [cytosol] + phosphate [cytosol] | several | - | - | -
magnesium transport in/out via permease (no H+), periplasmatic | magnesium [cytosol] ⇌ magnesium [periplasm] | several | - | - | -
Menaquinone Secretion/ Uptake (Menaquinone 8), periplasmatic | Menaquinone 8 [cytosol] ⇌ Menaquinone 8 [periplasm] | several | - | - | -
Menaquinone 8 diffusion extracellular to periplasm | Menaquinone 8 [extracellular space] ⇌ Menaquinone 8 [periplasm] | several | - | - | -
Mn2+ diffusion extracellular to periplasm | Mn2+ [extracellular space] ⇌ Mn2+ [periplasm] | several | - | - | -
manganese transport in via proton symport, periplasmatic | H+ [periplasm] + Mn2+ [periplasm] → H+ [cytosol] + Mn2+ [cytosol] | several | - | - | -
D-Mannitol diffusion extracellular to periplasm | D-Mannitol [extracellular space] ⇌ D-Mannitol [periplasm] | several | - | - | -
mannitol transport via PEP:Pyr PTS, periplasmatic | D-Mannitol [periplasm] + Phosphoenolpyruvate [cytosol] → D-Mannitol 1-phosphate [cytosol] + Pyruvate [cytosol] | several | - | - | -
3-(n-Morpholino)Propanesulfonic Acid diffusion extracellular to periplasm | 3-(n-Morpholino)Propanesulfonic Acid [extracellular space] ⇌ 3-(n-Morpholino)Propanesulfonic Acid [periplasm] | several | - | - | -
MOPS transport via ABC system, periplasmatic | ATP [cytosol] + H2O [cytosol] + 3-(n-Morpholino)Propanesulfonic Acid [periplasm] → ADP [cytosol] + H+ [cytosol] + 3-(n-Morpholino)Propanesulfonic Acid [cytosol] + phosphate [cytosol] | several | - | - | -
methanesulfonate diffusion extracellular to periplasm | methanesulfonate [extracellular space] ⇌ methanesulfonate [periplasm] | several | - | - | -
methanesulfonate transport via ABC system (periplasm), periplasmatic | ATP [cytosol] + H2O [cytosol] + methanesulfonate [periplasm] → ADP [cytosol] + H+ [cytosol] + methanesulfonate [cytosol] + phosphate [cytosol] | several | - | - | -
Sodium diffusion extracellular to periplasm | Sodium [extracellular space] ⇌ Sodium [periplasm] | several | - | - | -
Nicotinate diffusion extracellular to periplasm | Nicotinate [extracellular space] ⇌ Nicotinate [periplasm] | several | - | - | -
Uptake of Nicotinic Acid , periplasmatic | Nicotinate [periplasm] → Nicotinate [cytosol] | several | - | - | -
Nitrosochloramphenicol diffusion extracellular to periplasm | Nitrosochloramphenicol [extracellular space] ⇌ Nitrosochloramphenicol [periplasm] | several | - | - | -
Nitrosochloramphenicol transport, reversible, hypothetical reaction, periplasmatic | Nitrosochloramphenicol [periplasm] ⇌ Nitrosochloramphenicol [cytosol] | several | - | - | -
Transport of Ammonium ion, periplasmatic | Ammonium [periplasm] ⇌ Ammonium [cytosol] | several | - | - | -
Ammonium diffusion extracellular to periplasm | Ammonium [extracellular space] ⇌ Ammonium [periplasm] | several | - | - | -
Nitrite diffusion extracellular to periplasm | Nitrite [extracellular space] ⇌ Nitrite [periplasm] | several | - | - | -
Nitrate diffusion extracellular to periplasm | Nitrate [extracellular space] ⇌ Nitrate [periplasm] | several | - | - | -
nitrate transport via ABC system, periplasmatic | ATP [cytosol] + H2O [cytosol] + Nitrate [periplasm] → ADP [cytosol] + H+ [cytosol] + Nitrate [cytosol] + phosphate [cytosol] | several | 3.6.3.26 | - | -
nitrate transport in via proton symport, periplasmatic | H+ [periplasm] + Nitrate [periplasm] → H+ [cytosol] + Nitrate [cytosol] | several | - | - | -
Nitrazepam, Benzalin, Neozepam diffusion extracellular to periplasm | Nitrazepam, Benzalin, Neozepam [extracellular space] ⇌ Nitrazepam, Benzalin, Neozepam [periplasm] | several | - | - | -
Nitrazepam transport, reversible, hypothetical reaction, periplasmatic | Nitrazepam, Benzalin, Neozepam [periplasm] ⇌ Nitrazepam, Benzalin, Neozepam [cytosol] | several | - | - | -
O2 transport in via diffusion, periplasmatic | O2 [periplasm] → O2 [cytosol] | several | - | - | -
O2 diffusion extracellular to periplasm | O2 [extracellular space] ⇌ O2 [periplasm] | several | - | - | -
octadecanoate (n-C18:0) diffusion extracellular to periplasm | octadecanoate (n-C18:0) [extracellular space] ⇌ octadecanoate (n-C18:0) [periplasm] | several | - | - | -
Octadecanoate transport via proton symport, periplasmatic | H+ [periplasm] + octadecanoate (n-C18:0) [periplasm] → H+ [cytosol] + octadecanoate (n-C18:0) [cytosol] | several | - | - | -
Oxalate secretion by diffusion, periplasmatic | oxalate(2-) [cytosol] → oxalate(2-) [periplasm] | several | - | - | -
oxalate(2-) diffusion extracellular to periplasm | oxalate(2-) [extracellular space] ⇌ oxalate(2-) [periplasm] | several | - | - | -
phenylacetate diffusion extracellular to periplasm | phenylacetate [extracellular space] ⇌ phenylacetate [periplasm] | several | - | - | -
phenylacetate transport in via proton symporter, periplasmatic | H+ [periplasm] + phenylacetate [periplasm] ⇌ H+ [cytosol] + phenylacetate [cytosol] | several | - | - | -
Lead diffusion extracellular to periplasm | Lead [extracellular space] ⇌ Lead [periplasm] | several | - | - | -
Lead (Pb+2) ABC transporter, periplasmatic | ATP [cytosol] + H2O [cytosol] + Lead [cytosol] → ADP [cytosol] + H+ [cytosol] + Lead [periplasm] + phosphate [cytosol] | several | - | - | -
Protoheme diffusion extracellular to periplasm | Protoheme [extracellular space] ⇌ Protoheme [periplasm] | several | - | - | -
Heme transport via ABC system, periplasmatic | ATP [cytosol] + H2O [cytosol] + Protoheme [periplasm] → ADP [cytosol] + H+ [cytosol] + Protoheme [cytosol] + phosphate [cytosol] | several | - | - | -
L-phenylalanine diffusion extracellular to periplasm | L-phenylalanine [extracellular space] ⇌ L-phenylalanine [periplasm] | several | - | - | -
L-phenylalanine transport via proton symport, periplasmatic | H+ [periplasm] + L-phenylalanine [periplasm] → H+ [cytosol] + L-phenylalanine [cytosol] | several | - | - | -
Transport of L-Phenylalanine  via Diffusion, periplasmatic | L-phenylalanine [periplasm] ⇌ L-phenylalanine [cytosol] | several | - | - | -
keto-phenylpyruvate diffusion extracellular to periplasm | keto-phenylpyruvate [extracellular space] ⇌ keto-phenylpyruvate [periplasm] | several | - | - | -
Phenylpyruvate transport in via proton symport reversible, periplasmatic | H+ [periplasm] + keto-phenylpyruvate [periplasm] ⇌ H+ [cytosol] + keto-phenylpyruvate [cytosol] | several | - | - | -
Pimelate diffusion extracellular to periplasm | Pimelate [extracellular space] ⇌ Pimelate [periplasm] | several | - | - | -
pimelate transport via diffusion, reversible, periplasmatic | Pimelate [periplasm] ⇌ Pimelate [cytosol] | several | - | - | -
phosphate transport via ABC system, periplasmatic | ATP [cytosol] + H2O [cytosol] + phosphate [periplasm] → ADP [cytosol] + H+ [cytosol] + 2 phosphate [cytosol] | several | - | - | -
PIt6b irreversible, periplasmatic | H+ [periplasm] + phosphate [periplasm] → H+ [cytosol] + phosphate [cytosol] | several | - | - | -
PIt7ir, periplasmatic | 3 Sodium [periplasm] + phosphate [periplasm] → 3 Sodium [cytosol] + phosphate [cytosol] | several | - | - | -
hydrogenphosphate diffusion extracellular to periplasm | phosphate [extracellular space] ⇌ phosphate [periplasm] | several | - | - | -
(R)-Pantothenate diffusion extracellular to periplasm | (R)-Pantothenate [extracellular space] ⇌ (R)-Pantothenate [periplasm] | several | - | - | -
Pantothenate sodium symporter, periplasmatic | Sodium [periplasm] + (R)-Pantothenate [periplasm] → Sodium [cytosol] + (R)-Pantothenate [cytosol] | several | - | - | -
Diphosphate export via proton symport, periplasmatic | H+ [cytosol] + Diphosphate [cytosol] → H+ [periplasm] + Diphosphate [periplasm] | several | - | - | -
Diphosphate diffusion extracellular to periplasm | Diphosphate [extracellular space] ⇌ Diphosphate [periplasm] | several | - | - | -
L-proline diffusion extracellular to periplasm | L-proline [extracellular space] ⇌ L-proline [periplasm] | several | - | - | -
Transport of Proline via Pat4, periplasmatic | L-proline [periplasm] ⇌ L-proline [cytosol] | several | - | - | -
L-proline transport via ABC system, periplasmatic | ATP [cytosol] + H2O [cytosol] + L-proline [periplasm] → ADP [cytosol] + H+ [cytosol] + phosphate [cytosol] + L-proline [cytosol] | several | - | - | -
L proline transport in via proton symport, periplasmatic | H+ [periplasm] + L-proline [periplasm] → H+ [cytosol] + L-proline [cytosol] | several | - | - | -
Na+/Proline-L Symporter, periplasmatic | Sodium [periplasm] + L-proline [periplasm] → Sodium [cytosol] + L-proline [cytosol] | several | - | - | -
Riboflavin diffusion extracellular to periplasm | Riboflavin [extracellular space] ⇌ Riboflavin [periplasm] | several | - | - | -
riboflavin transport in via proton symport reversible, periplasmatic | H+ [periplasm] + Riboflavin [periplasm] ⇌ H+ [cytosol] + Riboflavin [cytosol] | several | - | - | -
Salicin diffusion extracellular to periplasm | Salicin [extracellular space] ⇌ Salicin [periplasm] | several | - | - | -
salicin transport via PEP:Pyr PTS, periplasmatic | Phosphoenolpyruvate [cytosol] + Salicin [periplasm] → Pyruvate [cytosol] + Salicin 6-phosphate [cytosol] | several | - | - | -
D-glucitol diffusion extracellular to periplasm | D-glucitol [extracellular space] ⇌ D-glucitol [periplasm] | several | - | - | -
D sorbitol transport via PEPPyr PTS, periplasmatic | Phosphoenolpyruvate [cytosol] + D-glucitol [periplasm] → Pyruvate [cytosol] + D-Sorbitol 6-phosphate [cytosol] | several | - | - | -
D-serine diffusion extracellular to periplasm | D-serine [extracellular space] ⇌ D-serine [periplasm] | several | - | - | -
d_Serine transport via proton symport, periplasmatic | H+ [periplasm] + D-serine [periplasm] ⇌ H+ [cytosol] + D-serine [cytosol] | several | - | - | -
L-serine diffusion extracellular to periplasm | L-serine [extracellular space] ⇌ L-serine [periplasm] | several | - | - | -
L-serine reversible transport via proton symport, periplasmatic | H+ [periplasm] + L-serine [periplasm] ⇌ H+ [cytosol] + L-serine [cytosol] | several | - | - | -
sulfate diffusion extracellular to periplasm | sulfate [extracellular space] ⇌ sulfate [periplasm] | several | - | - | -
sulfate transport in via proton symport, periplasmatic | H+ [periplasm] + sulfate [periplasm] ⇌ H+ [cytosol] + sulfate [cytosol] | several | - | - | -
sulfate transport via ABC system, periplasmatic | ATP [cytosol] + H2O [cytosol] + sulfate [periplasm] → ADP [cytosol] + H+ [cytosol] + phosphate [cytosol] + sulfate [cytosol] | several | 3.6.3.25 | - | -
Spermidine diffusion extracellular to periplasm | Spermidine [extracellular space] ⇌ Spermidine [periplasm] | several | - | - | -
spermidine transport via ABC system, periplasmatic | ATP [cytosol] + H2O [cytosol] + Spermidine [periplasm] → ADP [cytosol] + H+ [cytosol] + phosphate [cytosol] + Spermidine [cytosol] | several | 3.6.3.31 | - | -
Succinate diffusion extracellular to periplasm | Succinate [extracellular space] ⇌ Succinate [periplasm] | several | - | - | -
succinate transport via proton symport (2 H), periplasmatic | 2 H+ [periplasm] + Succinate [periplasm] → 2 H+ [cytosol] + Succinate [cytosol] | several | - | - | -
Succinate transport via diffusion, periplasmatic | Succinate [cytosol] ⇌ Succinate [periplasm] | several | - | - | -
Sucrose diffusion extracellular to periplasm | Sucrose [extracellular space] ⇌ Sucrose [periplasm] | several | - | - | -
sucrose transport via PEP:Pyr PTS, periplasmatic | Phosphoenolpyruvate [cytosol] + Sucrose [periplasm] → Pyruvate [cytosol] + Sucrose 6-phosphate [cytosol] | several | - | - | -
sulfoacetate diffusion extracellular to periplasm | sulfoacetate [extracellular space] ⇌ sulfoacetate [periplasm] | several | - | - | -
sulfoacetate transport via ABC system, periplasmatic | ATP [cytosol] + H2O [cytosol] + sulfoacetate [periplasm] → ADP [cytosol] + H+ [cytosol] + phosphate [cytosol] + sulfoacetate [cytosol] | several | - | - | -
Taurine diffusion extracellular to periplasm | Taurine [extracellular space] ⇌ Taurine [periplasm] | several | - | - | -
taurine transport via ABC system, periplasmatic | ATP [cytosol] + H2O [cytosol] + Taurine [periplasm] → ADP [cytosol] + H+ [cytosol] + phosphate [cytosol] + Taurine [cytosol] | several | 3.6.3.36 | - | -
Thiamin diffusion extracellular to periplasm | Thiamin [extracellular space] ⇌ Thiamin [periplasm] | several | - | - | -
Thiamine Transport in via Proton Antiport, periplasmatic | H+ [cytosol] + Thiamin [periplasm] ⇌ H+ [periplasm] + Thiamin [cytosol] | several | - | - | -
Trehalose diffusion extracellular to periplasm | Trehalose [extracellular space] ⇌ Trehalose [periplasm] | several | - | - | -
trehalose transport via PEP:Pyr PTS, periplasmatic | Phosphoenolpyruvate [cytosol] + Trehalose [periplasm] → Pyruvate [cytosol] + alpha,alpha-Trehalose 6-phosphate [cytosol] | several | 2.7.1.69 | - | -
L-tryptophan diffusion extracellular to periplasm | L-tryptophan [extracellular space] ⇌ L-tryptophan [periplasm] | several | - | - | -
L-tryptophan reversible transport via proton symport, periplasmatic | H+ [periplasm] + L-tryptophan [periplasm] ⇌ H+ [cytosol] + L-tryptophan [cytosol] | several | - | - | -
thiosulfate(2-) diffusion extracellular to periplasm | thiosulfate(2-) [extracellular space] ⇌ thiosulfate(2-) [periplasm] | several | - | - | -
thiosulfate transport via ABC system, periplasmatic | ATP [cytosol] + H2O [cytosol] + thiosulfate(2-) [periplasm] → ADP [cytosol] + H+ [cytosol] + phosphate [cytosol] + thiosulfate(2-) [cytosol] | several | 3.6.3.25 | - | -
tetradecanoate (n-C14:0) diffusion extracellular to periplasm | tetradecanoate (n-C14:0) [extracellular space] ⇌ tetradecanoate (n-C14:0) [periplasm] | several | - | - | -
Tetradecanoate transport via proton symport, periplasmatic | H+ [periplasm] + tetradecanoate (n-C14:0) [periplasm] → H+ [cytosol] + tetradecanoate (n-C14:0) [cytosol] | several | - | - | -
L-tyrosine diffusion extracellular to periplasm | L-tyrosine [extracellular space] ⇌ L-tyrosine [periplasm] | several | - | - | -
L-tyrosine reversible transport via proton symport, periplasmatic | H+ [periplasm] + L-tyrosine [periplasm] ⇌ H+ [cytosol] + L-tyrosine [cytosol] | several | - | - | -
uracil diffusion extracellular to periplasm | uracil [extracellular space] ⇌ uracil [periplasm] | several | - | - | -
uracil transport in via proton symport, periplasmatic | H+ [periplasm] + uracil [periplasm] → H+ [cytosol] + uracil [cytosol] | several | - | - | -
L-valine diffusion extracellular to periplasm | L-valine [extracellular space] ⇌ L-valine [periplasm] | several | - | - | -
L-valine reversible transport via proton symport, periplasmatic | H+ [periplasm] + L-valine [periplasm] ⇌ H+ [cytosol] + L-valine [cytosol] | several | - | - | -
L-Valine Transport in via Sodium Symport, periplasmatic | Sodium [periplasm] + L-valine [periplasm] → Sodium [cytosol] + L-valine [cytosol] | several | - | - | -
Xanthine diffusion extracellular to periplasm | Xanthine [extracellular space] ⇌ Xanthine [periplasm] | several | - | - | -
xanthine transport in via proton symport, periplasmatic | H+ [periplasm] + Xanthine [periplasm] → H+ [cytosol] + Xanthine [cytosol] | several | - | - | -

Subsystem: Transport, periplasmatic